Exchange and demand reactions in Bacillus subtilis subsp. subtilis str. 168
Subsystem of el1_transposed_filled_constrained (YahyaFarooqi/AntiGEM), a genome-scale metabolic model of Bacillus subtilis subsp. subtilis str. 168. It holds 17 reactions.

Boundary reactions, extracellular space, leaves the system: Acetate; Glycolate.
Boundary reactions, extracellular space, both ways: Iron (Fe3+); D-Glucose; L-Glutamate; Calcium; Citrate; Sulfate; CO2; L-Tryptophan; H2O; H+; Potassium; Magnesium; Ammonium; Phosphate.
Boundary reactions, extracellular space, enters the system: O2.